EMBL GEMs Staphylococcus lugdunensis HKU09 01: Pentose phosphate pathway
Organism: Staphylococcus lugdunensis HKU09 01
9 reactions and 8 genes.
The model file names no subsystems; reactions are grouped by the subsystem or pathway that their identifiers have in BiGG, VMH, KEGG or MetaCyc, so a group may be only a fragment of its pathway.

- 2-Dehydro-3-deoxy-D-gluconate 6-phosphate => Glyceraldehyde 3-phosphate + Pyruvate in the cytosol. 2-dehydro-3-deoxy-phosphogluconate aldolase (EC 4.1.2.55), encoded by WP_002479107.1.
- Glyceraldehyde 3-phosphate + Sedoheptulose 7-phosphate <=> D-Erythrose 4-phosphate + D-Fructose 6-phosphate in the cytosol. Transaldolase (EC 2.2.1.2), encoded by WP_002478004.1.
- D-Erythrose 4-phosphate + D-Xylulose 5-phosphate <=> D-Fructose 6-phosphate + Glyceraldehyde 3-phosphate in the cytosol. Transketolase (EC 2.2.1.1), encoded by WP_012990855.1.
- Alpha-D-Ribose 5-phosphate + D-Xylulose 5-phosphate <=> Glyceraldehyde 3-phosphate + Sedoheptulose 7-phosphate in the cytosol. Transketolase (EC 2.2.1.1), encoded by WP_012990855.1.
- D-Glucose 6-phosphate + Nicotinamide adenine dinucleotide phosphate <=> 6-phospho-D-glucono-1,5-lactone + H+ + Nicotinamide adenine dinucleotide phosphate - reduced in the cytosol. Glucose 6-phosphate dehydrogenase (EC 1.1.1.49), encoded by zwf [WP_002478153_1].
- 6-phospho-D-glucono-1,5-lactone + H2O => 6-Phospho-D-gluconate + H+ in the cytosol. 6-phosphogluconolactonase (EC 3.1.1.31), encoded by WP_002477932.1.
- 6-Phospho-D-gluconate + Nicotinamide adenine dinucleotide phosphate => CO2 + Nicotinamide adenine dinucleotide phosphate - reduced + D-Ribulose 5-phosphate in the cytosol. Phosphogluconate dehydrogenase (EC 1.1.1.44), encoded by WP_002478149.1.
- D-Ribulose 5-phosphate <=> D-Xylulose 5-phosphate in the cytosol. Ribulose 5-phosphate 3-epimerase (EC 5.1.3.1), encoded by WP_002478306.1.
- Alpha-D-Ribose 5-phosphate <=> D-Ribulose 5-phosphate in the cytosol. Ribose-5-phosphate isomerase (EC 5.3.1.6), encoded by AL499_RS10040 [WP_002478782_1].

Genes: WP_002479107.1, zwf, WP_002478149.1, WP_002477932.1, WP_002478306.1, AL499_RS10040, WP_002478004.1, WP_012990855.1